Starch and sucrose metabolism in an organism or community that the file does not name
Subsystem of CfelisWinnie (maureencarey/paradigm), a genome-scale metabolic model of an organism or community that the file does not name. It holds 4 reactions and 2 genes.
The model file names no subsystems; reactions are grouped by the subsystem or pathway that their identifiers have in BiGG, VMH, KEGG or MetaCyc, so a group may be only a fragment of its pathway.

- ATP + Beta-D-fructose → ADP + Beta-D-Fructose 6-phosphate + H+ in the cytosol. ATP:D-fructose 6-phosphotransferase (EC 2.7.1.4, 2.7.1.1), encoded by CF002959.mRNA-p1 [CF002959_._mRNA-p1].
- Alpha-D-glucose 6 phosphate + UDPglucose → H+ + Alpha,alpha'-Trehalose 6-phosphate + UDP in the cytosol. UDPglucose:D-glucose-6-phosphate 1-alpha-D-glucosyltransferase (EC 2.4.1.15), encoded by CF001452.mRNA-p1 [CF001452_._mRNA-p1].
- H2O + Maltotriose → D-Fructose + Maltose in the cytosol. Alpha-Amylase, no gene assigned.
- H2O + Maltose → 2 D-Fructose in the cytosol. Alpha-Amylase, no gene assigned.